A KEGG organism pathway
Organism: Hevea brasiliensis (rubber tree) (Eukaryotes > Plants > Eudicots > Spurge family) (part 5 of 14)
Projected from a reference pathway through KEGG orthologs, so not all of it need apply to this organism.

Reaction sequence 42:
3. UTP <=> CTP. ATP + UTP + Ammonia <=> ADP + Orthophosphate + CTP (R00571, EC 6.3.4.2). Catalysed by CTP synthase: 110637346, 110651453, 110656124, 110656391, 110659244, 110661588. Alternatively: ATP + UTP + L-Glutamine + H2O <=> ADP + Orthophosphate + CTP + L-Glutamate (R00573, EC 6.3.4.2). Catalysed by CTP synthase: 110637346, 110651453, 110656124, 110656391, 110659244, 110661588.
4. CTP <=> CDP. ATP + CDP <=> ADP + CTP (R00570, EC 2.7.4.6). Catalysed by nucleoside-diphosphate kinase: 110635843, 110637075, 110640088, 110663204, 110663947, 110665288.

Reaction sequence 43:
1. L-Phenylalanine <=> trans-Cinnamate. Reaction R00697 (110642341, 110650000, 110653783, 110655301, 110659945, 110667843, 110668141), as in step 1 of reaction sequence 7.
2. trans-Cinnamate <=> 4-Coumarate. Reaction R02253 (110637148, 110653493, 110665143), as in step 2 of reaction sequence 7.
3. 4-Coumarate <=> p-Coumaroyl-CoA. Reaction R01616 (110634007, 110636810, 110640468, 110641120, 110641433, 110644714, 110646284, 110648244, 110651859, 110658711, 110665304, 110666248, 110667560), as in step 4 of reaction sequence 7.
4. p-Coumaroyl-CoA <=> Naringenin chalcone. p-Coumaroyl-CoA + 3 Malonyl-CoA <=> Naringenin chalcone + 4 CoA + 3 CO2 (R01613, EC 2.3.1.74). Catalysed by chalcone synthase: 110633200, 110638830, 110640364, 110641350, 110648892.
5. Naringenin chalcone <=> Naringenin. Naringenin <=> Naringenin chalcone (R02446, EC 5.5.1.6). Catalysed by chalcone isomerase: 110633904, 110651405, 110668057.

Reaction sequence 44:
1. L-Tyrosine <=> 3-(4-Hydroxyphenyl)pyruvate. L-Tyrosine + 2-Oxoglutarate <=> 3-(4-Hydroxyphenyl)pyruvate + L-Glutamate (R00734, EC 2.6.1.1, 2.6.1.5, 2.6.1.9). Catalysed by aspartate aminotransferase, chloroplastic: 110662951; tyrosine aminotransferase: 110636295, 110642734, 110655282, 110665423, 110665424; histidinol-phosphate aminotransferase: 110635290, 110646401; aspartate aminotransferase, cytoplasmic: 110636156, 110644138, 110654282; aspartate aminotransferase, mitochondrial: 110657038, 110671398; bifunctional aspartate aminotransferase and glutamate/aspartate-prephenate aminotransferase: 110648820, 110649712.
2. 3-(4-Hydroxyphenyl)pyruvate <=> Homogentisate. 3-(4-Hydroxyphenyl)pyruvate + Oxygen <=> Homogentisate + CO2 (R02521, EC 1.13.11.27). Catalysed by 4-hydroxyphenylpyruvate dioxygenase: 110663468.
3. Homogentisate <=> 4-Maleylacetoacetate. Homogentisate + Oxygen <=> 4-Maleylacetoacetate (R02519, EC 1.13.11.5). Catalysed by homogentisate 1,2-dioxygenase: 110667742.
4. 4-Maleylacetoacetate <=> 4-Fumarylacetoacetate (R03181, EC 5.2.1.2). Catalysed by maleylacetoacetate isomerase: 110652467, 110656235, 110669614.
5. 4-Fumarylacetoacetate <=> Acetoacetate + Fumarate. Acetoacetate + Fumarate <=> 4-Fumarylacetoacetate + H2O (R01364, EC 3.7.1.2). Catalysed by fumarylacetoacetase: 110658157.

Reaction sequence 45:
1. L-Aspartate <=> Iminoaspartate. L-Aspartate + Oxygen <=> Iminoaspartate + Hydrogen peroxide (R00481, EC 1.4.3.16). Catalysed by L-aspartate oxidase: 110654812.
2. Iminoaspartate <=> Quinolinate. Quinolinate + 2 H2O + Orthophosphate <=> Iminoaspartate + Glycerone phosphate (R04292, EC 2.5.1.72). Catalysed by quinolinate synthase: 110646488, 110652169.
3. Quinolinate <=> Nicotinate D-ribonucleotide. Nicotinate D-ribonucleotide + Diphosphate + CO2 <=> Quinolinate + 5-Phospho-alpha-D-ribose 1-diphosphate (R03348, EC 2.4.2.19). Catalysed by nicotinate-nucleotide pyrophosphorylase (carboxylating): 110671922.
4. Nicotinate D-ribonucleotide <=> Deamino-NAD+. ATP + Nicotinate D-ribonucleotide <=> Diphosphate + Deamino-NAD+ (R03005, EC 2.7.7.1, 2.7.7.18). Catalysed by nicotinamide mononucleotide adenylyltransferase: 110636413, 110636425, 110656997.
5. Deamino-NAD+ <=> NAD+. ATP + Deamino-NAD+ + L-Glutamine + H2O <=> AMP + Diphosphate + NAD+ + L-Glutamate (R00257, EC 6.3.5.1). Catalysed by NAD+ synthase (glutamine-hydrolysing): 110643867, 110643868.

Reaction sequence 46:
1. Pantothenate <=> D-4'-Phosphopantothenate. ATP + Pantothenate <=> ADP + D-4'-Phosphopantothenate (R03018, EC 2.7.1.33). Catalysed by type II pantothenate kinase: 110631643, 110641630.
2. D-4'-Phosphopantothenate <=> (R)-4'-Phosphopantothenoyl-L-cysteine. ATP + D-4'-Phosphopantothenate + L-Cysteine <=> AMP + Diphosphate + (R)-4'-Phosphopantothenoyl-L-cysteine (R04230, EC 6.3.2.51). Catalysed by phosphopantothenate---cysteine ligase (ATP): 110634554.
3. (R)-4'-Phosphopantothenoyl-L-cysteine <=> Pantetheine 4'-phosphate. (R)-4'-Phosphopantothenoyl-L-cysteine <=> Pantetheine 4'-phosphate + CO2 (R03269, EC 4.1.1.36). Catalysed by phosphopantothenoylcysteine decarboxylase: 110647612.
4. Pantetheine 4'-phosphate <=> Dephospho-CoA. ATP + Pantetheine 4'-phosphate <=> Diphosphate + Dephospho-CoA (R03035, EC 2.7.7.3). Catalysed by pantetheine-phosphate adenylyltransferase: 110645349.
5. Dephospho-CoA <=> CoA. ATP + Dephospho-CoA <=> ADP + CoA (R00130, EC 2.7.1.24). Catalysed by dephospho-CoA kinase: 110659896, 110660930.

Reaction sequence 47:
1. Pimeloyl-[acyl-carrier protein] <=> 8-Amino-7-oxononanoate. Pimeloyl-[acyl-carrier protein] + L-Alanine <=> 8-Amino-7-oxononanoate + Acyl-carrier protein + CO2 (R10124, EC 2.3.1.47). Catalysed by 8-amino-7-oxononanoate synthase: 110650560.
2. New starting compound: Pimeloyl-CoA <=> 8-Amino-7-oxononanoate. Pimeloyl-CoA + L-Alanine <=> 8-Amino-7-oxononanoate + CoA + CO2 (R03210, EC 2.3.1.47). Catalysed by 8-amino-7-oxononanoate synthase: 110650560.
3. 8-Amino-7-oxononanoate <=> 7,8-Diaminononanoate. S-Adenosyl-L-methionine + 8-Amino-7-oxononanoate <=> S-Adenosyl-4-methylthio-2-oxobutanoate + 7,8-Diaminononanoate (R03231, EC 2.6.1.62). Catalysed by bifunctional dethiobiotin synthetase / spermidine---8-amino-7-oxononanoate transaminase: 110661201.
4. 7,8-Diaminononanoate <=> Dethiobiotin. ATP + 7,8-Diaminononanoate + CO2 <=> ADP + Orthophosphate + Dethiobiotin (R03182, EC 6.3.3.3). Catalysed by bifunctional dethiobiotin synthetase / spermidine---8-amino-7-oxononanoate transaminase: 110661201.
5. Dethiobiotin <=> Biotin. Dethiobiotin + Sulfur donor + 2 S-Adenosyl-L-methionine + 2 e- + 2 H+ <=> Biotin + 2 L-Methionine + 2 5'-Deoxyadenosine (R01078, EC 2.8.1.6). Catalysed by biotin synthase: 110641012, 110643926.

Reaction sequence 48:
1. (Glc)3 (GlcNAc)2 (Man)9 (Asn)1 <=> (Glc)2 (GlcNAc)2 (Man)9 (Asn)1. H2O + G00009 <=> beta-D-Glucose + G00171 (R05979, EC 3.2.1.106). Catalysed by mannosyl-oligosaccharide glucosidase: 110634955, 110634979, 110640454.
2. (Glc)2 (GlcNAc)2 (Man)9 (Asn)1 <=> (Glc)1 (GlcNAc)2 (Man)9 (Asn)1. H2O + G00171 <=> D-Glucose + G00010 (R05980, EC 3.2.1.207). Catalysed by mannosyl-oligosaccharide alpha-1,3-glucosidase: 110640662.
3. (Glc)1 (GlcNAc)2 (Man)9 (Asn)1 <=> (GlcNAc)2 (Man)9 (Asn)1. H2O + G00010 <=> D-Glucose + G00011 (R05981, EC 3.2.1.207). Catalysed by mannosyl-oligosaccharide alpha-1,3-glucosidase: 110640662.
4. (GlcNAc)2 (Man)9 (Asn)1 <=> (GlcNAc)2 (Man)8 (Asn)1. H2O + G00011 <=> D-Mannose + G10694 (R06722, EC 3.2.1.209). Catalysed by endoplasmic reticulum Man9GlcNAc2 1,2-alpha-mannosidase: 110651587.
5. (GlcNAc)2 (Man)8 (Asn)1 <=> (GlcNAc)2 (Man)5 (Asn)1. G10694 + 3 H2O <=> G00012 + 3 D-Mannose (R12479, EC 3.2.1.113). Catalysed by mannosyl-oligosaccharide alpha-1,2-mannosidase: 110632889, 110664091.

Reaction sequence 49:
1. D-Glucose 1-phosphate <=> UDP-glucose. UTP + D-Glucose 1-phosphate <=> Diphosphate + UDP-glucose (R00289, EC 2.7.7.64, 2.7.7.9). Catalysed by UTP--glucose-1-phosphate uridylyltransferase: 110637178, 110637615, 110658155; UDP-sugar pyrophosphorylase: 110632622, 110647558; UTP---glucose-1-phosphate uridylyltransferase: 110649562.
2. UDP-glucose <=> Amylose. UDP-glucose + Amylose <=> UDP + Amylose (R00292, EC 2.4.1.242). Catalysed by granule-bound starch synthase: 110642781, 110670417.
3. From the substrate of step 1: D-Glucose 1-phosphate <=> ADP-glucose. ATP + D-Glucose 1-phosphate <=> Diphosphate + ADP-glucose (R00948, EC 2.7.7.27). Catalysed by glucose-1-phosphate adenylyltransferase: 110636732, 110645092, 110650396, 110653452, 110655227, 110657780, 110658618, 110665796, 110673078.
4. ADP-glucose <=> Amylose. ADP-glucose + Amylose <=> ADP + Amylose (R02421, EC 2.4.1.21, 2.4.1.242). Catalysed by starch synthase: 110638197, 110639448, 110640265, 110646190, 110646191, 110648161, 110655555, 110661836, 110666906; granule-bound starch synthase: 110642781, 110670417.
5. Amylose <=> Starch (R02110, EC 2.4.1.18). Catalysed by 1,4-alpha-glucan branching enzyme: 110646109, 110648135, 110654384, 110660985, 110670003.

Reaction sequence 50:
1. GTP <=> (8S)-3',8-Cyclo-7,8-dihydroguanosine 5'-triphosphate. GTP + S-Adenosyl-L-methionine + Reduced acceptor <=> (8S)-3',8-Cyclo-7,8-dihydroguanosine 5'-triphosphate + 5'-Deoxyadenosine + L-Methionine + Acceptor (R09394, EC 4.1.99.22). Catalysed by GTP 3',8-cyclase: 110644272, 110669323.
2. (8S)-3',8-Cyclo-7,8-dihydroguanosine 5'-triphosphate <=> Precursor Z. (8S)-3',8-Cyclo-7,8-dihydroguanosine 5'-triphosphate + H2O <=> Precursor Z + Diphosphate (R11372, EC 4.6.1.17). Catalysed by cyclic pyranopterin monophosphate synthase: 110653475.
3. Precursor Z <=> Molybdopterin. Precursor Z + 2 Thiocarboxy-[sulfur-carrier protein] <=> Molybdopterin + 2 Sulfur-carrier protein (R09395, EC 2.8.1.12). Catalysed by molybdopterin synthase catalytic subunit: 110653334.
4. Molybdopterin <=> Adenylated molybdopterin. ATP + Molybdopterin <=> Diphosphate + Adenylated molybdopterin (R09726, EC 2.7.7.75). Catalysed by gephyrin: 110670522.
5. Adenylated molybdopterin <=> Molybdoenzyme molybdenum cofactor. Adenylated molybdopterin + Molybdate <=> Molybdoenzyme molybdenum cofactor + AMP + H2O (R09735, EC 2.10.1.1). Catalysed by gephyrin: 110670522.

Reaction sequence 51:
1. IMP <=> N6-(1,2-Dicarboxyethyl)-AMP. GTP + IMP + L-Aspartate <=> GDP + Orthophosphate + N6-(1,2-Dicarboxyethyl)-AMP (R01135, EC 6.3.4.4). Catalysed by adenylosuccinate synthase: 110665171.
2. N6-(1,2-Dicarboxyethyl)-AMP <=> AMP. N6-(1,2-Dicarboxyethyl)-AMP <=> Fumarate + AMP (R01083, EC 4.3.2.2). Catalysed by adenylosuccinate lyase: 110640951, 110640967, 110664317.
3. AMP <=> ADP. ATP + AMP <=> 2 ADP (R00127, EC 2.7.4.3). Catalysed by adenylate kinase: 110631724, 110636575, 110645447, 110649711, 110649819, 110650052, 110658501, 110660041, 110665272, 110665276, 110671320, 110671931; adenylate kinase: 110667324.
4. ADP <=> ATP. ATP + NDP <=> ADP + Nucleoside triphosphate (R00331, EC 2.7.4.6). Catalysed by nucleoside-diphosphate kinase: 110635843, 110637075, 110640088, 110663204, 110663947, 110665288.

Reaction sequence 52:
1. 9'-cis-Neoxanthin <=> Xanthoxin. 9'-cis-Neoxanthin + Oxygen <=> Xanthoxin + C25-Allenic-apo-aldehyde (R06952, EC 1.13.11.51). Catalysed by 9-cis-epoxycarotenoid dioxygenase: 110633552, 110638127, 110641806, 110650899, 110654913, 110672115.
2. New starting compound: 9-cis-Violaxanthin <=> Xanthoxin. 9-cis-Violaxanthin + Oxygen <=> Xanthoxin + C25-Epoxy-apo-aldehyde (R06953, EC 1.13.11.51). Catalysed by 9-cis-epoxycarotenoid dioxygenase: 110633552, 110638127, 110641806, 110650899, 110654913, 110672115.
3. Xanthoxin <=> Abscisic aldehyde. Xanthoxin + NAD+ <=> Abscisic aldehyde + NADH + H+ (R06954, EC 1.1.1.288). Catalysed by xanthoxin dehydrogenase: 110661036.
4. Abscisic aldehyde <=> Abscisate. Abscisic aldehyde + H2O + Oxygen <=> Abscisate + Hydrogen peroxide (R06957, EC 1.2.3.14). Catalysed by abscisic-aldehyde oxidase: 110641460, 110641462, 110655715, 110672122, 110673753.

Reaction sequence 53:
1. Phosphoenolpyruvate <=> Oxaloacetate. Reaction R00345 (110642491, 110649758, 110654250, 110665035, 110670314), as in step 1 of reaction sequence 38.
2. Oxaloacetate <=> (S)-Malate. (S)-Malate + NADP+ <=> Oxaloacetate + NADPH + H+ (R00343, EC 1.1.1.82). Catalysed by malate dehydrogenase (NADP+): 110646716.
3. (S)-Malate <=> Pyruvate + CO2. (S)-Malate + NADP+ <=> Pyruvate + CO2 + NADPH + H+ (R00216, EC 1.1.1.40). Catalysed by malate dehydrogenase (oxaloacetate-decarboxylating)(NADP+): 110636357, 110639761, 110641767, 110655686, 110666758, 110670261.
4. Pyruvate <=> Phosphoenolpyruvate. Reaction R00206 (110664828, 110670935), as in step 8 of reaction sequence 38.

Reaction sequence 54:
1. Glycine + Lipoylprotein <=> [Protein]-S8-aminomethyldihydrolipoyllysine + CO2 (R03425, EC 1.4.4.2). Catalysed by glycine cleavage system P protein (glycine dehydrogenase): 110631751, 110645328.
2. [Protein]-S8-aminomethyldihydrolipoyllysine + Tetrahydrofolate <=> Dihydrolipoylprotein + 5,10-Methylenetetrahydrofolate + Ammonia (R04125, EC 2.1.2.10). Catalysed by glycine cleavage system T protein (aminomethyltransferase): 110633344, 110670622, 110670638.
3. Dihydrolipoylprotein <=> Lipoylprotein. Dihydrolipoylprotein + NAD+ <=> Lipoylprotein + NADH + H+ (R03815, EC 1.8.1.4). Catalysed by dihydrolipoyl dehydrogenase: 110632966, 110633025, 110633099, 110637222.
4. From the substrate of step 2: Glycine + Tetrahydrofolate <=> Ammonia + 5,10-Methylenetetrahydrofolate. Reaction R01221 (110631751, 110645328, 110632966, 110633025, 110633099, 110637222, 110633344, 110670622, 110670638, 110642144, 110653909, 110654832), as in step 10 of reaction sequence 14.

Reaction sequence 55:
1. 3-Methyl-2-oxobutanoic acid + Acetyl-CoA <=> alpha-Isopropylmalate. alpha-Isopropylmalate + CoA <=> Acetyl-CoA + 3-Methyl-2-oxobutanoic acid + H2O (R01213, EC 2.3.3.13). Catalysed by 2-isopropylmalate synthase: 110634175, 110652259, 110664251.
2. alpha-Isopropylmalate => (2R,3S)-3-Isopropylmalate. alpha-Isopropylmalate <=> 2-Isopropylmaleate + H2O (R03968, EC 4.2.1.33). Catalysed by 3-isopropylmalate/(R)-2-methylmalate dehydratase large subunit: 110641056, 110641066, 110657910; 3-isopropylmalate/(R)-2-methylmalate dehydratase small subunit: 110646078, 110666058, 110666061. Then: (2R,3S)-3-Isopropylmalate <=> 2-Isopropylmaleate + H2O (R04001, EC 4.2.1.33). Catalysed by 3-isopropylmalate/(R)-2-methylmalate dehydratase large subunit: 110641056, 110641066, 110657910; 3-isopropylmalate/(R)-2-methylmalate dehydratase small subunit: 110646078, 110666058, 110666061.
3. (2R,3S)-3-Isopropylmalate <=> 4-Methyl-2-oxopentanoate. (2R,3S)-3-Isopropylmalate + NAD+ <=> (2S)-2-Isopropyl-3-oxosuccinate + NADH + H+ (R04426, EC 1.1.1.85). Catalysed by 3-isopropylmalate dehydrogenase: 110637134, 110666831. Then: 4-Methyl-2-oxopentanoate + CO2 <=> (2S)-2-Isopropyl-3-oxosuccinate (R01652). Non-enzymatic.

Reaction sequence 56 (genes listed for only part of it):
1. Acetyl-CoA <=> Malonyl-CoA. ATP + Acetyl-CoA + HCO3- <=> ADP + Orthophosphate + Malonyl-CoA (R00742, EC 6.4.1.2). Catalysed by acetyl-CoA carboxylase, biotin carboxylase subunit: 110653490; acetyl-CoA carboxylase carboxyl transferase subunit alpha: 110643789, 110644570, 110667974; acetyl-CoA carboxylase carboxyl transferase subunit beta: accD (10351913), 110668831; acetyl-CoA carboxylase biotin carboxyl carrier protein: 110639096, 110658908, 110659346, 110659919, 110669792, 110670220; acetyl-CoA carboxylase / biotin carboxylase 1: 110646114, 110669247.
2. Malonyl-CoA <=> Malonyl-[acyl-carrier protein]. Malonyl-CoA + Acyl-carrier protein <=> CoA + Malonyl-[acyl-carrier protein] (R01626, EC 2.3.1.39). Catalysed by [acyl-carrier-protein] S-malonyltransferase: 110666340.
3. From the substrate of step 1: Acetyl-CoA <=> Acetyl-[acyl-carrier protein]. Reaction R01624. No gene is listed for this step.
4. Acetyl-[acyl-carrier protein] + Malonyl-[acyl-carrier protein] <=> Acetoacetyl-[acp]. Reaction R04355 (110634280, 110637077, 110642133, 110651308, 110652129, 110658951, 110661824, 110663817, 110665205), as in step 1 of reaction sequence 1.
* Alternative to steps 3-4: Acetyl-CoA + Malonyl-[acyl-carrier protein] <=> Acetoacetyl-[acp]. Acetyl-CoA + Malonyl-[acyl-carrier protein] <=> Acetoacetyl-[acp] + CoA + CO2 (R10707, EC 2.3.1.180). Catalysed by 3-oxoacyl-[acyl-carrier-protein] synthase III: 110631817, 110650220.

Reaction sequence 57:
1. sn-Glycerol 3-phosphate <=> 1-Acyl-sn-glycerol 3-phosphate. sn-Glycerol 3-phosphate + Acyl-CoA <=> 1-Acyl-sn-glycerol 3-phosphate + CoA (R00851, EC 2.3.1.15). Catalysed by glycerol-3-phosphate O-acyltransferase: 110664057; glycerol-3-phosphate O-acyltransferase 3/4: 110640757; glycerol-3-phosphate acyltransferase: 110638538, 110646211, 110647425, 110651097, 110652397, 110660090, 110660633, 110661385, 110664615, 110664619, 110671480.
2. 1-Acyl-sn-glycerol 3-phosphate <=> Phosphatidate. Phosphatidate + CoA <=> 1-Acyl-sn-glycerol 3-phosphate + Acyl-CoA (R02241, EC 2.3.1.51). Catalysed by 1-acyl-sn-glycerol-3-phosphate acyltransferase: 110658879; lysocardiolipin and lysophospholipid acyltransferase: 110635823, 110649114, 110665094; lysophospholipid acyltransferase: 110641189, 110654786; lysophosphatidic acid acyltransferase / lysophosphatidylinositol acyltransferase: 110633862, 110640114, 110652212; TAG lipase / steryl ester hydrolase / phospholipase A2 / LPA acyltransferase: 110639361, 110654878.
3. Phosphatidate <=> 1,2-Diacyl-sn-glycerol. Phosphatidate + H2O <=> 1,2-Diacyl-sn-glycerol + Orthophosphate (R02239, EC 3.1.3.4). Catalysed by phosphatidate phosphatase LPIN: 110654684, 110664356, 110664357.
4. 1,2-Diacyl-sn-glycerol <=> Triacylglycerol. Triacylglycerol + CoA <=> 1,2-Diacyl-sn-glycerol + Acyl-CoA (R02251, EC 2.3.1.20). Catalysed by diacylglycerol O-acyltransferase 1: 110633612, 110642432; diacylglycerol O-acyltransferase 2, plant: 110643432, 110643434, 110654569, 110654570; diacylglycerol O-acyltransferase 3, plant: 110653390, 110653391, 110669091.

Reaction sequence 58:
1. Octanoyl-[acp] <=> [Lipoyl-carrier protein E2]-N6-octanoyl-L-lysine. Octanoyl-[acp] + Lipoyl-carrier protein E2 <=> [Lipoyl-carrier protein E2]-N6-octanoyl-L-lysine + Acyl-carrier protein (R12427, EC 2.3.1.181). Catalysed by lipoyl(octanoyl) transferase: 110653924, 110671175.
2. [Lipoyl-carrier protein E2]-N6-octanoyl-L-lysine <=> Enzyme N6-(dihydrolipoyl)lysine. [Lipoyl-carrier protein E2]-N6-octanoyl-L-lysine + [Fe-S] cluster scaffold protein carrying a [4Fe-4S]2+ cluster + 2 S-Adenosyl-L-methionine + 2 Reduced [2Fe-2S] ferredoxin + 8 H+ <=> Enzyme N6-(dihydrolipoyl)lysine + [Fe-S] cluster scaffold protein + 2 Hydrogen sulfide + 4 Fe2+ + 2 L-Methionine + 2 5'-Deoxyadenosine + 2 Oxidized [2Fe-2S] ferredoxin (R12423, EC 2.8.1.8). Catalysed by lipoyl synthase: 110661501, 110666627, 110668248.
3. From the substrate of step 1: Octanoyl-[acp] <=> [Glycine cleavage system H]-N6-octanoyl-L-lysine. Octanoyl-[acp] + Glycine cleavage system H <=> [Glycine cleavage system H]-N6-octanoyl-L-lysine + Acyl-carrier protein (R12428, EC 2.3.1.181). Catalysed by lipoyl(octanoyl) transferase: 110653924, 110671175; lipoyl(octanoyl) transferase 2: 110661251, 110661298, 110661991.
4. [Glycine cleavage system H]-N6-octanoyl-L-lysine <=> Dihydrolipoylprotein. [Glycine cleavage system H]-N6-octanoyl-L-lysine + [Fe-S] cluster scaffold protein carrying a [4Fe-4S]2+ cluster + 2 S-Adenosyl-L-methionine + 2 Reduced [2Fe-2S] ferredoxin + 8 H+ <=> Dihydrolipoylprotein + [Fe-S] cluster scaffold protein + 2 Hydrogen sulfide + 4 Fe2+ + 2 L-Methionine + 2 5'-Deoxyadenosine + 2 Oxidized [2Fe-2S] ferredoxin (R12424, EC 2.8.1.8). Catalysed by lipoyl synthase: 110661501, 110666627, 110668248.

Reaction sequence 59:
1. D-Fructose 6-phosphate <=> D-Glucosamine 6-phosphate. L-Glutamine + D-Fructose 6-phosphate <=> L-Glutamate + D-Glucosamine 6-phosphate (R00768, EC 2.6.1.16). Catalysed by glutamine---fructose-6-phosphate transaminase (isomerizing): 110659918.
2. D-Glucosamine 6-phosphate <=> N-Acetyl-D-glucosamine 6-phosphate. Acetyl-CoA + D-Glucosamine 6-phosphate <=> CoA + N-Acetyl-D-glucosamine 6-phosphate (R02058, EC 2.3.1.4). Catalysed by glucosamine-phosphate N-acetyltransferase: 110634355, 110649873.
3. N-Acetyl-D-glucosamine 6-phosphate <=> N-Acetyl-alpha-D-glucosamine 1-phosphate (R08193, EC 5.4.2.3). Catalysed by phosphoacetylglucosamine mutase: 110648888.
4. N-Acetyl-alpha-D-glucosamine 1-phosphate <=> UDP-N-acetyl-alpha-D-glucosamine. UTP + N-Acetyl-alpha-D-glucosamine 1-phosphate <=> Diphosphate + UDP-N-acetyl-alpha-D-glucosamine (R00416, EC 2.7.7.23). Catalysed by UDP-N-acetylglucosamine/UDP-N-acetylgalactosamine diphosphorylase: 110663551.

Reaction sequence 60:
1. Chorismate <=> Prephenate (R01715, EC 5.4.99.5). Catalysed by chorismate mutase: 110643354, 110663648, 110666181, 110673909.
2. Prephenate <=> L-Arogenate. Oxaloacetate + L-Arogenate <=> L-Aspartate + Prephenate (R01731, EC 2.6.1.78). Catalysed by bifunctional aspartate aminotransferase and glutamate/aspartate-prephenate aminotransferase: 110648820, 110649712. Alternatively: L-Arogenate + 2-Oxoglutarate <=> Prephenate + L-Glutamate (R07276, EC 2.6.1.79). Catalysed by bifunctional aspartate aminotransferase and glutamate/aspartate-prephenate aminotransferase: 110648820, 110649712.
3. L-Arogenate <=> L-Phenylalanine. L-Arogenate <=> L-Phenylalanine + H2O + CO2 (R00691, EC 4.2.1.51, 4.2.1.91). Catalysed by arogenate/prephenate dehydratase: 110632857, 110639478, 110646524, 110646527, 110652686, 110652687, 110667795, 110670598.

Reaction sequence 61:
1. L-Ornithine <=> L-Glutamate 5-semialdehyde. L-Ornithine + 2-Oxoglutarate <=> L-Glutamate 5-semialdehyde + L-Glutamate (R00667, EC 2.6.1.13). Catalysed by ornithine--oxo-acid transaminase: 110635609, 110646574.
2. L-Glutamate 5-semialdehyde <=> (S)-1-Pyrroline-5-carboxylate. L-Glutamate 5-semialdehyde <=> (S)-1-Pyrroline-5-carboxylate + H2O (R03314). Non-enzymatic.
3. (S)-1-Pyrroline-5-carboxylate <=> L-Proline. L-Proline + NAD+ <=> (S)-1-Pyrroline-5-carboxylate + NADH + H+ (R01248, EC 1.5.1.2). Catalysed by pyrroline-5-carboxylate reductase: 110664742. Alternatively: L-Proline + NADP+ <=> (S)-1-Pyrroline-5-carboxylate + NADPH + H+ (R01251, EC 1.5.1.2). Catalysed by pyrroline-5-carboxylate reductase: 110664742.
4. L-Proline <=> (S)-1-Pyrroline-5-carboxylate. L-Proline + Quinone <=> (S)-1-Pyrroline-5-carboxylate + Hydroquinone (R01253, EC 1.5.5.2). Catalysed by proline dehydrogenase: 110664611, 110670916.

Reaction sequence 62:
1. 5-(2-Hydroxyethyl)-4-methylthiazole <=> 4-Methyl-5-(2-phosphooxyethyl)thiazole. ATP + 5-(2-Hydroxyethyl)-4-methylthiazole <=> ADP + 4-Methyl-5-(2-phosphooxyethyl)thiazole (R04448, EC 2.7.1.50). Catalysed by hydroxyethylthiazole kinase: 110662149.
2. New starting compound: 4-Amino-5-hydroxymethyl-2-methylpyrimidine <=> 4-Amino-2-methyl-5-(phosphooxymethyl)pyrimidine. ATP + 4-Amino-5-hydroxymethyl-2-methylpyrimidine <=> ADP + 4-Amino-2-methyl-5-(phosphooxymethyl)pyrimidine (R03471, EC 2.7.1.49). Catalysed by hydroxymethylpyrimidine kinase / phosphomethylpyrimidine kinase / thiamine-phosphate diphosphorylase: 110648899.
3. 4-Amino-2-methyl-5-(phosphooxymethyl)pyrimidine <=> 4-Amino-5-hydroxymethyl-2-methylpyrimidine diphosphate. Reaction R04509 (110648899), as in step 4 of reaction sequence 40.
4. 4-Amino-5-hydroxymethyl-2-methylpyrimidine diphosphate + 4-Methyl-5-(2-phosphooxyethyl)thiazole <=> Thiamin monophosphate. 4-Amino-5-hydroxymethyl-2-methylpyrimidine diphosphate + 4-Methyl-5-(2-phosphooxyethyl)thiazole <=> Diphosphate + Thiamin monophosphate (R03223, EC 2.5.1.3). Catalysed by hydroxymethylpyrimidine kinase / phosphomethylpyrimidine kinase / thiamine-phosphate diphosphorylase: 110648899.

Reaction sequence 63:
1. Lycopene <=> delta-Carotene (R06963, EC 5.5.1.18). Catalysed by lycopene epsilon-cyclase: 110633595.
2. delta-Carotene <=> alpha-Carotene (R06962, EC 5.5.1.19). Catalysed by lycopene beta-cyclase: 110664739.
3. alpha-Carotene <=> Zeinoxanthin. alpha-Carotene + 2 Reduced ferredoxin + H+ + Oxygen <=> Zeinoxanthin + 2 Oxidized ferredoxin + H2O (R07530, EC 1.14.15.24, 1.14.-.-). Catalysed by beta-carotene 3-hydroxylase: 110643463, 110656052, 110658181; beta-ring hydroxylase: 110665731.
4. Zeinoxanthin <=> Lutein. Zeinoxanthin + [Reduced NADPH---hemoprotein reductase] + Oxygen <=> Lutein + [Oxidized NADPH---hemoprotein reductase] + H2O (R07531, EC 1.14.14.158). Catalysed by carotenoid epsilon hydroxylase: 110662670.

Reaction sequence 64:
1. Violaxanthin <=> Antheraxanthin. Violaxanthin + Ascorbate <=> Antheraxanthin + Dehydroascorbate + H2O (R07178, EC 1.23.5.1). Catalysed by violaxanthin de-epoxidase: 110642716.
2. Antheraxanthin <=> Zeaxanthin. Antheraxanthin + Ascorbate <=> Zeaxanthin + Dehydroascorbate + H2O (R07179, EC 1.23.5.1). Catalysed by violaxanthin de-epoxidase: 110642716.
3. Zeaxanthin <=> Antheraxanthin. Zeaxanthin + 2 Reduced ferredoxin + 2 H+ + Oxygen <=> Antheraxanthin + 2 Oxidized ferredoxin + H2O (R06946, EC 1.14.15.21). Catalysed by zeaxanthin epoxidase: 110662928, 110669315.
4. Antheraxanthin <=> Violaxanthin. Antheraxanthin + 2 Reduced ferredoxin + 2 H+ + Oxygen <=> Violaxanthin + 2 Oxidized ferredoxin + H2O (R06947, EC 1.14.15.21). Catalysed by zeaxanthin epoxidase: 110662928, 110669315.

Reaction sequence 65:
1. Lycopene <=> gamma-Carotene (R05341, EC 5.5.1.19). Catalysed by lycopene beta-cyclase: 110664739.
2. gamma-Carotene <=> beta-Carotene (R03824, EC 5.5.1.19). Catalysed by lycopene beta-cyclase: 110664739.
3. beta-Carotene => beta-Cryptoxanthin. beta-Carotene + 2 Reduced ferredoxin + H+ + Oxygen <=> beta-Cryptoxanthin + 2 Oxidized ferredoxin + H2O (R07558, EC 1.14.15.24, 1.14.-.-). Catalysed by beta-carotene 3-hydroxylase: 110643463, 110656052, 110658181; beta-ring hydroxylase: 110665731.
4. beta-Cryptoxanthin => Zeaxanthin. beta-Cryptoxanthin + 2 Reduced ferredoxin + H+ + Oxygen <=> Zeaxanthin + 2 Oxidized ferredoxin + H2O (R07559, EC 1.14.15.24, 1.14.-.-). Catalysed by beta-carotene 3-hydroxylase: 110643463, 110656052, 110658181; beta-ring hydroxylase: 110665731.

Reaction sequence 66:
1. 3-Phospho-D-glycerate <=> 3-Phosphonooxypyruvate. 3-Phospho-D-glycerate + NAD+ <=> 3-Phosphonooxypyruvate + NADH + H+ (R01513, EC 1.1.1.95). Catalysed by D-3-phosphoglycerate dehydrogenase / 2-oxoglutarate reductase: 110643357, 110650319, 110664081, 110667627.
2. 3-Phosphonooxypyruvate <=> O-Phospho-L-serine. O-Phospho-L-serine + 2-Oxoglutarate <=> 3-Phosphonooxypyruvate + L-Glutamate (R04173, EC 2.6.1.52). Catalysed by phosphoserine aminotransferase: 110638711, 110660570.
3. O-Phospho-L-serine <=> L-Serine. O-Phospho-L-serine + H2O <=> L-Serine + Orthophosphate (R00582, EC 3.1.3.3). Catalysed by phosphoserine phosphatase: 110647883, 110666515.

Reaction sequence 67:
1. L-Glutamate <=> 4-Aminobutanoate. L-Glutamate <=> 4-Aminobutanoate + CO2 (R00261, EC 4.1.1.15). Catalysed by glutamate decarboxylase: 110637184, 110637618, 110637640, 110643073, 110646002, 110647677, 110668875.
2. 4-Aminobutanoate <=> Succinate semialdehyde. 4-Aminobutanoate + Pyruvate <=> Succinate semialdehyde + L-Alanine (R10178, EC 2.6.1.96). Catalysed by 4-aminobutyrate---pyruvate transaminase: 110655144, 110659742.
3. Succinate semialdehyde <=> Succinate. Succinate semialdehyde + NAD+ + H2O <=> Succinate + NADH + H+ (R00713, EC 1.2.1.24). Catalysed by succinate-semialdehyde dehydrogenase, mitochondrial: 110660672.

Reaction sequence 68:
1. L-Methionine <=> S-Adenosyl-L-methionine. Reaction R00177 (110634078, 110644721, 110653405, 110661411, 110661736, 110663150, 110666244), as in step 1 of reaction sequence 17.
2. S-Adenosyl-L-methionine <=> 1-Aminocyclopropane-1-carboxylate. S-Adenosyl-L-methionine <=> 1-Aminocyclopropane-1-carboxylate + 5'-Methylthioadenosine (R00179, EC 4.4.1.14). Catalysed by 1-aminocyclopropane-1-carboxylate synthase: 110633588, 110635898, 110638594, 110664184, 110664711, 110669775, 110672268; 1-aminocyclopropane-1-carboxylate synthase 1/2/6: 110638009, 110656120, 110657409, 110667029, 110673406.
3. 1-Aminocyclopropane-1-carboxylate <=> Ethylene. 1-Aminocyclopropane-1-carboxylate + Ascorbate + Oxygen <=> Ethylene + Cyanide ion + Dehydroascorbate + CO2 + 2 H2O (R07214, EC 1.14.17.4). Catalysed by aminocyclopropanecarboxylate oxidase: 110632629, 110639602, 110642549, 110642550, 110650986, 110654496, 110656687, 110667377.

Reaction sequence 69:
1. Dimethylallyl diphosphate + Isopentenyl diphosphate <=> Geranyl diphosphate. Dimethylallyl diphosphate + Isopentenyl diphosphate <=> Diphosphate + Geranyl diphosphate (R01658, EC 2.5.1.1). Catalysed by farnesyl diphosphate synthase: 110639874, 110658887, 110669040; geranylgeranyl diphosphate synthase, type II: 110635586, 110640098, 110657487, 110671388, 110673468; geranyl diphosphate synthase: 110645753, 110661938, 110661947.
2. Geranyl diphosphate + Isopentenyl diphosphate <=> trans,trans-Farnesyl diphosphate. Geranyl diphosphate + Isopentenyl diphosphate <=> Diphosphate + trans,trans-Farnesyl diphosphate (R02003, EC 2.5.1.10). Catalysed by farnesyl diphosphate synthase: 110639874, 110658887, 110669040; geranylgeranyl diphosphate synthase, type II: 110635586, 110640098, 110657487, 110671388, 110673468.
3. trans,trans-Farnesyl diphosphate + Isopentenyl diphosphate <=> Geranylgeranyl diphosphate. trans,trans-Farnesyl diphosphate + Isopentenyl diphosphate <=> Diphosphate + Geranylgeranyl diphosphate (R02061, EC 2.5.1.29). Catalysed by geranylgeranyl diphosphate synthase, type II: 110635586, 110640098, 110657487, 110671388, 110673468.

Reaction sequence 70:
1. 1D-myo-Inositol 1,3,4-trisphosphate <=> 1D-myo-Inositol 1,3,4,6-tetrakisphosphate. ATP + 1D-myo-Inositol 1,3,4-trisphosphate <=> ADP + 1D-myo-Inositol 1,3,4,6-tetrakisphosphate (R03429, EC 2.7.1.159). Catalysed by inositol-1,3,4-trisphosphate 5/6-kinase / inositol-tetrakisphosphate 1-kinase: 110635067, 110643582, 110647189, 110649301, 110661899, 110673132, 110673515; inositol-1,3,4-trisphosphate 5/6-kinase: 110653445.

This pathway is Metabolic pathways - Hevea brasiliensis (rubber tree).
KEGG pathway hbr01100
